Pentose and glucuronate interconversions in Homo sapiens
Subsystem of blankName (saracardoso/Metabolic_Models), a genome-scale metabolic model of Homo sapiens. It holds 15 reactions and 13 genes.

1. MAR04592, EC 1.1.1.21
   D-xylose + H+ + NADPH → NADP+ + xylitol  (cytosol)
   Genes: AKR1B1 or AKR1B10
   Rhea 27448, 27445; KEGG R01431; MetaNetX MNXR105261 Closed in the default model.

2. MAR04591, EC 1.1.1.15
   NAD+ + xylitol → H+ + L-xylulose + NADH  (cytosol)
   Genes: PECR or MECR
   Evidence: PMID 13373783
   KEGG R05831; MetaNetX MNXR105262

3. MAR04590, EC 1.1.1.10
   H+ + L-xylulose + NADPH → NADP+ + xylitol  (cytosol)
   Genes: DCXR
   Evidence: PMID 28341, 4397414, 6821187
   Rhea 17027, 17025; KEGG R01904; MetaNetX MNXR105265

4. MAR04593, EC 1.1.1.9
   NAD+ + xylitol → D-xylulose + H+ + NADH  (cytosol)
   Genes: SORD
   Rhea 20434, 20433; KEGG R01896; MetaNetX MNXR105262

5. MAR08342
   H+ + L-xylulose + NADH ⇌ L-arabitol + NAD+  (cytosol)
   KEGG R01903; MetaNetX MNXR95187

6. MAR08353
   3-dehydro-L-gulonate + H+ ⇌ CO2 + L-xylulose  (cytosol)
   Rhea 11087, 11084; KEGG R01905; MetaNetX MNXR97362

7. MAR04595, EC 2.7.1.17
   ADP + D-xylulose-5-phosphate + H+ → ATP + D-xylulose  (cytosol)
   Genes: XYLB
   KEGG R01639; MetaNetX MNXR105255 Closed in the default model.

8. MAR08341, EC 1.1.1.21, 1.1.1.2
   H+ + L-arabinose + NADPH → L-arabitol + NADP+  (cytosol)
   Genes: AKR7A2 or AKR1B1 or AKR1A1
   KEGG R01759; MetaNetX MNXR95911

9. MAR08344
   glucuronate + H+ + NADPH ⇌ L-gulonate + NADP+  (endoplasmic reticulum)
   Genes: AKR1A1
   KEGG R01481; MetaNetX MNXR100472

10. MAR08352
   3-dehydro-L-gulonate + H+ + NADH ⇌ L-gulonate + NAD+  (cytosol)
   Genes: CRYL1
   Rhea 12892, 12889; KEGG R02640; MetaNetX MNXR100471

11. MAR06537, EC 1.1.1.2
   glucuronate + H+ + NADPH ⇌ L-gulonate + NADP+  (cytosol)
   Genes: AKR1A1
   Evidence: PMID 1748675
   KEGG R01481; MetaNetX MNXR100472

12. MAR08726
   ATP + D-ribulose → ADP + H+ + ribulose-5-phosphate  (cytosol)
   Genes: RBKS
   KEGG R01526; MetaNetX MNXR103432 Closed in the default model.

13. MAR08727, EC 2.4.1.117
   H2O + UDP-glucuronate → D-glucuronate 1-phosphate + 2 H+ + UMP  (cytosol)
   Genes: ALG5
   MetaNetX MNXR105055

14. MAR08728
   D-glucuronate 1-phosphate + H2O → glucuronate + Pi  (cytosol)
   MetaNetX MNXR100480

15. MAR08729, EC 4.1.1.35
   H2O + UDP-glucuronate → glucuronate + H+ + UDP  (cytosol)
   Genes: UXS1
   KEGG R08615; MetaNetX MNXR105069

Genes: DCXR, PECR, MECR, AKR1B1, AKR1B10, SORD, XYLB, AKR7A2, AKR1A1, CRYL1, RBKS, ALG5, UXS1